Phenylalanine metabolism in Coxiella burnetii RSA 331
Subsystem of 360115.5 (emmamglass/PATHGENN), a genome-scale metabolic model of Coxiella burnetii RSA 331. It holds 8 reactions and 9 genes.
The model file names no subsystems; reactions are grouped by the subsystem or pathway that their identifiers have in BiGG, VMH, KEGG or MetaCyc, so a group may be only a fragment of its pathway.
Gene identifiers with a prefix, such as cbs:COXBURSA331_A0690, appear to be sequence matches in KEGG and can belong to other species.

1. 3-Hydroxyadipyl-Coa Dehydrogenase (rxn37809_c), EC 1.1.1.157, 1.1.1.35
   (3S)-3-Hydroxyadipyl-CoA + NAD <=> 3-Oxoadipyl-CoA + NADH + H+  (cytosol)
   Genes: cbs:COXBURSA331_A0690

2. 2,3-Dehydroadipyl-Coa Hydratase (rxn37816_c), EC 4.2.1.17
   (3S)-3-Hydroxyadipyl-CoA <=> 5-Carboxy-2-pentenoyl-CoA + H2O  (cytosol)
   Genes: cbs:COXBURSA331_A0690 or tmc:LMI_2021

3. 2-phenylacetamide amidohydrolase (rxn32389_c), EC 3.5.1.4
   2-Phenylacetamide + H2O + H+ <=> PACT + NH3  (cytosol)
   Genes: lagg:B0E33_10030

4. Phenylacetate-Coa Ligase (rxn30045_c), EC 6.2.1.30
   ATP + CoA + PACT => Phenylacetyl-CoA + PPi + AMP + 2 H+  (cytosol)
   Genes: dalk:DSCA_28400 or dwd:DSCW_47150

5. Phenylacetyl-Coa:Oxygen Oxidoreductase (1,2-Epoxidizing) (rxn16679_c), EC 1.14.13.149
   NADPH + O2 + H+ + Phenylacetyl-CoA => 2-(1,2-Epoxy-1,2-dihydrophenyl)acetyl-CoA + H2O + NADP  (cytosol)
   Genes: sth:STH2483

6. Caffeoyl-CoA O-methyltransferase (rxn33688_c), EC 2.1.1.104
   Caffeoyl-CoA + S-Adenosyl-L-methionine <=> Feruloyl-CoA + S-Adenosyl-homocysteine + H+  (cytosol)
   Genes: npu:Npun_R3683

7. Phenylalanine Transaminase (rxn38254_c), EC 2.6.1.1, 2.6.1.5, 2.6.1.57
   Phenylpyruvate + L-Glutamate <=> L-Phenylalanine + 2-Oxoglutarate  (cytosol)
   Genes: cbs:COXBURSA331_A0630

8. N-Benzoylglycine amidohydrolase (rxn01037_c), EC 3.5.1.32
   Hippurate + H2O <=> Glycine + Benzoate  (cytosol)
   Genes: ctes:O987_25490

Genes: cbs:COXBURSA331_A0690, tmc:LMI_2021, lagg:B0E33_10030, dalk:DSCA_28400, dwd:DSCW_47150, sth:STH2483, npu:Npun_R3683, cbs:COXBURSA331_A0630, ctes:O987_25490